Path2Models BMID000000142219: Dioxin degradation
Organism: Bifidobacterium thermophilum RBL67
1 reaction and 1 gene.
The model assigns no subsystems; reactions are grouped by the KEGG pathway of their KEGG reaction, so a group may be only a fragment of its pathway. Arrows are two-way because the pipeline did not curate directions.

- H(+) + NADH(2-) + acetyl-CoA(4-) <-> CoA + acetaldehyde + NAD(+) in the intracellular. acetaldehyde:NAD+ oxidoreductase (CoA-acetylating) (EC 1.2.1.10), encoded by D805_1455.